A KEGG organism pathway
Organism: Kaistella flava (ex Peng et al. 2021) (Prokaryotes > Bacteria > Bacteroidota > Kaistella)
Genes are placed on KEGG's reference pathway by orthology. The organism may not use every step.
Only part of this genome's gene assignments is listed here.

[Reaction sequence 1]
Step 1: Oxaloacetate + Acetyl-CoA => Citrate. Citrate + CoA <=> Acetyl-CoA + H2O + Oxaloacetate (R00351, EC 2.3.3.1). Catalysed by citrate synthase: Q73A0000_14415.
Step 2: Citrate => Isocitrate. Citrate <=> cis-Aconitate + H2O (R01325, EC 4.2.1.3). Catalysed by aconitate hydratase: acnA (Q73A0000_04080), Q73A0000_13520. Then: Isocitrate <=> cis-Aconitate + H2O (R01900, EC 4.2.1.3). Catalysed by aconitate hydratase: acnA, Q73A0000_13520. Alternatively: Citrate <=> Isocitrate (R01324, EC 4.2.1.3). Catalysed by aconitate hydratase: acnA, Q73A0000_13520.
Step 3: Isocitrate => 2-Oxoglutarate. Isocitrate + NADP+ <=> Oxalosuccinate + NADPH + H+ (R01899, EC 1.1.1.42). Catalysed by isocitrate dehydrogenase: Q73A0000_04460. Then: Oxalosuccinate <=> 2-Oxoglutarate + CO2 (R00268, EC 1.1.1.42). Catalysed by isocitrate dehydrogenase: Q73A0000_04460. Alternatively: Isocitrate + NADP+ <=> 2-Oxoglutarate + CO2 + NADPH + H+ (R00267, EC 1.1.1.42). Catalysed by isocitrate dehydrogenase: Q73A0000_04460.

[Reaction sequence 2 (genes listed for only part of it)]
Step 1: L-Glutamate => N-Acetyl-L-glutamate. Reaction R00259.
Step 2: N-Acetyl-L-glutamate => N-Acetyl-L-glutamate 5-phosphate. ATP + N-Acetyl-L-glutamate <=> ADP + N-Acetyl-L-glutamate 5-phosphate (R02649, EC 2.7.2.8). Catalysed by acetylglutamate kinase: argB (Q73A0000_01565).
Step 3: N-Acetyl-L-glutamate 5-phosphate => N-Acetyl-L-glutamate 5-semialdehyde. N-Acetyl-L-glutamate 5-semialdehyde + Orthophosphate + NADP+ <=> N-Acetyl-L-glutamate 5-phosphate + NADPH + H+ (R03443, EC 1.2.1.38). Catalysed by N-acetyl-gamma-glutamyl-phosphate reductase: Q73A0000_01550.
Step 4: N-Acetyl-L-glutamate 5-semialdehyde => N-Acetylornithine. N-Acetylornithine + 2-Oxoglutarate <=> N-Acetyl-L-glutamate 5-semialdehyde + L-Glutamate (R02283, EC 2.6.1.11). Catalysed by acetylornithine/N-succinyldiaminopimelate aminotransferase: Q73A0000_00525, Q73A0000_01555.
Step 5: N-Acetylornithine => L-Ornithine. N-Acetylornithine + H2O <=> Acetate + L-Ornithine (R00669, EC 3.5.1.16). Catalysed by acetylornithine deacetylase: Q73A0000_01570.

[Further reactions]
  3-Methyl-2-oxobutanoic acid <=> L-Valine. L-Valine + 2-Oxoglutarate <=> 3-Methyl-2-oxobutanoic acid + L-Glutamate (R01214, EC 2.6.1.42). Catalysed by branched-chain amino acid aminotransferase: Q73A0000_03055.
  (S)-3-Methyl-2-oxopentanoic acid <=> L-Isoleucine. L-Isoleucine + 2-Oxoglutarate <=> (S)-3-Methyl-2-oxopentanoic acid + L-Glutamate (R02199, EC 2.6.1.42). Catalysed by branched-chain amino acid aminotransferase: Q73A0000_03055.
  L-Aspartate => 4-Phospho-L-aspartate. ATP + L-Aspartate <=> ADP + 4-Phospho-L-aspartate (R00480, EC 2.7.2.4). Catalysed by aspartate kinase: Q73A0000_15790.
  4-Phospho-L-aspartate => L-Aspartate 4-semialdehyde. L-Aspartate 4-semialdehyde + Orthophosphate + NADP+ <=> 4-Phospho-L-aspartate + NADPH + H+ (R02291, EC 1.2.1.11). Catalysed by aspartate-semialdehyde dehydrogenase: Q73A0000_11390.
  Links 2-Oxoglutarate + L-Phenylalanine and L-Glutamate + Phenylpyruvate. L-Phenylalanine + 2-Oxoglutarate <=> Phenylpyruvate + L-Glutamate (R00694, EC 2.6.1.1). Catalysed by aspartate aminotransferase: Q73A0000_02760, Q73A0000_03085, Q73A0000_14900.
  Links 2-Oxoglutarate + L-Tyrosine and L-Glutamate + 3-(4-Hydroxyphenyl)pyruvate. L-Tyrosine + 2-Oxoglutarate <=> 3-(4-Hydroxyphenyl)pyruvate + L-Glutamate (R00734, EC 2.6.1.1). Catalysed by aspartate aminotransferase: Q73A0000_02760, Q73A0000_03085, Q73A0000_14900.
  2-Oxoglutarate => Succinyl-CoA. 2-Oxoglutarate + CoA + NAD+ <=> Succinyl-CoA + CO2 + NADH + H+ (R08549, EC 1.2.1.105). Catalysed by 2-oxoglutarate dehydrogenase E1 component: Q73A0000_06545; dihydrolipoyl dehydrogenase: lpdA (Q73A0000_01710), lpdA (Q73A0000_04135); 2-oxoglutarate dehydrogenase E2 component (dihydrolipoamide succinyltransferase): Q73A0000_02440, odhB (Q73A0000_06535).
  2-Oxoadipate => Glutaryl-CoA. 2-Oxoadipate + CoA + NAD+ <=> Glutaryl-CoA + CO2 + NADH + H+ (R01933, EC 1.2.1.-). Catalysed by dihydrolipoyl dehydrogenase: lpdA; 2-oxoglutarate dehydrogenase E2 component (dihydrolipoamide succinyltransferase): Q73A0000_02440, odhB.
  Pyruvate => Acetyl-CoA. Pyruvate + CoA + NAD+ <=> Acetyl-CoA + CO2 + NADH + H+ (R00209, EC 1.2.1.104). Catalysed by pyruvate dehydrogenase E1 component subunit alpha: pdhA (Q73A0000_02930); pyruvate dehydrogenase E1 component subunit beta: Q73A0000_00505; dihydrolipoyl dehydrogenase: lpdA; pyruvate dehydrogenase E2 component (dihydrolipoyllysine-residue acetyltransferase): Q73A0000_02935.
  3-Methyl-2-oxobutanoic acid => 2-Methylpropanoyl-CoA. 3-Methyl-2-oxobutanoic acid + CoA + NAD+ <=> 2-Methylpropanoyl-CoA + CO2 + NADH + H+ (R01210, EC 1.2.1.25). Catalysed by dihydrolipoyl dehydrogenase: lpdA; 2-oxoisovalerate dehydrogenase E1 component: Q73A0000_03265.
  2-Oxobutanoate <=> (S)-2-Aminobutanoate. (S)-2-Aminobutanoate + 2-Oxoglutarate <=> 2-Oxobutanoate + L-Glutamate (R10991, EC 2.6.1.42). Catalysed by branched-chain amino acid aminotransferase: Q73A0000_03055.
  (S)-3-Methyl-2-oxopentanoic acid => (S)-2-Methylbutanoyl-CoA. (S)-3-Methyl-2-oxopentanoic acid + CoA + NAD+ <=> (S)-2-Methylbutanoyl-CoA + CO2 + NADH + H+ (R03171, EC 1.2.1.25). Catalysed by dihydrolipoyl dehydrogenase: lpdA; 2-oxoisovalerate dehydrogenase E1 component: Q73A0000_03265.
  Oxaloacetate <=> L-Aspartate. L-Aspartate + 2-Oxoglutarate <=> Oxaloacetate + L-Glutamate (R00355, EC 2.6.1.1). Catalysed by aspartate aminotransferase: Q73A0000_02760, Q73A0000_03085, Q73A0000_14900.
  4-Methyl-2-oxopentanoate <=> L-Leucine. L-Leucine + 2-Oxoglutarate <=> 4-Methyl-2-oxopentanoate + L-Glutamate (R01090, EC 2.6.1.42). Catalysed by branched-chain amino acid aminotransferase: Q73A0000_03055.
  4-Methyl-2-oxopentanoate => 3-Methylbutanoyl-CoA. 4-Methyl-2-oxopentanoate + CoA + NAD+ <=> 3-Methylbutanoyl-CoA + CO2 + NADH + H+ (R01651, EC 1.2.1.25). Catalysed by dihydrolipoyl dehydrogenase: lpdA; 2-oxoisovalerate dehydrogenase E1 component: Q73A0000_03265.
  Links 2-Oxo-5-methylthiopentanoic acid and Homomethionine. 2-Oxo-5-methylthiopentanoic acid + L-Amino acid <=> Homomethionine + 2-Oxo acid (R08622, EC 2.6.1.-). Catalysed by branched-chain amino acid aminotransferase: Q73A0000_03055.
  Links 2-Oxo-6-methylthiohexanoic acid and Dihomomethionine. 2-Oxo-6-methylthiohexanoic acid + L-Amino acid <=> Dihomomethionine + 2-Oxo acid (R08626, EC 2.6.1.-). Catalysed by branched-chain amino acid aminotransferase: Q73A0000_03055.

Name of this pathway: 2-Oxocarboxylic acid metabolism - Kaistella flava (ex Peng et al. 2021)
KEGG pathway kfa01210
Class: Pathway map

[Modules complete in this genome]
  Citrate cycle, first carbon oxidation, oxaloacetate => 2-oxoglutarate (M00010)
  Citrate cycle, second carbon oxidation, 2-oxoglutarate => oxaloacetate (M00011)
  Pyruvate oxidation, pyruvate => acetyl-CoA (M00307)
